A KEGG organism pathway
Organism: Stenotrophomonas maltophilia D457 (Prokaryotes > Bacteria > other Gammaproteobacteria > Stenotrophomonas)
Derived from the reference map by orthology, which does not show that the pathway is active here.

Reaction sequence 1
1) D-Fructose 6-phosphate => D-Glucosamine 6-phosphate. L-Glutamine + D-Fructose 6-phosphate <=> L-Glutamate + D-Glucosamine 6-phosphate (R00768, EC 2.6.1.16). Catalysed by glutamine---fructose-6-phosphate transaminase (isomerizing): SMD_3613, glmS (SMD_3685).
2) D-Glucosamine 6-phosphate <=> alpha-D-Glucosamine 1-phosphate. alpha-D-Glucosamine 1-phosphate <=> D-Glucosamine 6-phosphate (R02060, EC 5.4.2.10). Catalysed by phosphoglucosamine mutase: glmM (SMD_2988).
3) alpha-D-Glucosamine 1-phosphate => N-Acetyl-alpha-D-glucosamine 1-phosphate. Acetyl-CoA + alpha-D-Glucosamine 1-phosphate <=> CoA + N-Acetyl-alpha-D-glucosamine 1-phosphate (R05332, EC 2.3.1.157). Catalysed by bifunctional UDP-N-acetylglucosamine pyrophosphorylase / glucosamine-1-phosphate N-acetyltransferase: glmU (SMD_3694).
4) N-Acetyl-alpha-D-glucosamine 1-phosphate => UDP-N-acetyl-alpha-D-glucosamine. UTP + N-Acetyl-alpha-D-glucosamine 1-phosphate <=> Diphosphate + UDP-N-acetyl-alpha-D-glucosamine (R00416, EC 2.7.7.23). Catalysed by bifunctional UDP-N-acetylglucosamine pyrophosphorylase / glucosamine-1-phosphate N-acetyltransferase: glmU.
5) UDP-N-acetyl-alpha-D-glucosamine => UDP-N-acetyl-3-(1-carboxyvinyl)-D-glucosamine. Phosphoenolpyruvate + UDP-N-acetyl-alpha-D-glucosamine <=> UDP-N-acetyl-3-(1-carboxyvinyl)-D-glucosamine + Orthophosphate (R00660, EC 2.5.1.7). Catalysed by UDP-N-acetylglucosamine 1-carboxyvinyltransferase: murA (SMD_1041).
6) UDP-N-acetyl-3-(1-carboxyvinyl)-D-glucosamine => UDP-N-acetylmuramate. UDP-N-acetylmuramate + NAD+ <=> UDP-N-acetyl-3-(1-carboxyvinyl)-D-glucosamine + NADH + H+ (R03191, EC 1.3.1.98). Catalysed by UDP-N-acetylmuramate dehydrogenase: murB (SMD_1914). Alternatively: UDP-N-acetylmuramate + NADP+ <=> UDP-N-acetyl-3-(1-carboxyvinyl)-D-glucosamine + NADPH + H+ (R03192, EC 1.3.1.98). Catalysed by UDP-N-acetylmuramate dehydrogenase: murB.

Reaction sequence 2
1) 1,6-Anhydro-N-acetyl-beta-muramate => N-Acetylmuramic acid 6-phosphate. ATP + 1,6-Anhydro-N-acetyl-beta-muramate + H2O <=> ADP + N-Acetylmuramic acid 6-phosphate (R12755, EC 2.7.1.170). Catalysed by anhydro-N-acetylmuramic acid kinase: SMD_0334.
2) N-Acetylmuramic acid 6-phosphate => N-Acetylmuramate. N-Acetylmuramic acid 6-phosphate + H2O <=> N-Acetylmuramate + Orthophosphate (R11785, EC 3.1.3.105). Catalysed by N-acetyl-D-muramate 6-phosphate phosphatase: SMD_2885.
3) N-Acetylmuramate => N-Acetylmuramic acid alpha-1-phosphate. N-Acetylmuramate + ATP <=> N-Acetylmuramic acid alpha-1-phosphate + ADP (R11024, EC 2.7.1.221). Catalysed by N-acetylmuramate 1-kinase: SMD_1054.
4) N-Acetylmuramic acid alpha-1-phosphate => UDP-N-acetylmuramate. N-Acetylmuramic acid alpha-1-phosphate + UTP <=> UDP-N-acetylmuramate + Diphosphate (R11025, EC 2.7.7.99). Catalysed by N-acetyl-alpha-D-muramate 1-phosphate uridylyltransferase: SMD_1053.

Reaction sequence 3
1) alpha-D-Glucose => alpha-D-Glucose 6-phosphate. ATP + alpha-D-Glucose <=> ADP + alpha-D-Glucose 6-phosphate (R01786, EC 2.7.1.2). Catalysed by glucokinase: SMD_1956, glk (SMD_1728), SMD_3616.
2) alpha-D-Glucose 6-phosphate <=> D-Glucose 1-phosphate. D-Glucose 1-phosphate <=> alpha-D-Glucose 6-phosphate (R00959, EC 5.4.2.2). Catalysed by phosphomannomutase / phosphoglucomutase: algC (SMD_0323), spgM (SMD_0549).
3) D-Glucose 1-phosphate <=> UDP-glucose. UTP + D-Glucose 1-phosphate <=> Diphosphate + UDP-glucose (R00289, EC 2.7.7.9). Catalysed by UTP--glucose-1-phosphate uridylyltransferase: galU (SMD_1845).

Reaction sequence 4
1) D-Fructose 6-phosphate <=> D-Mannose 6-phosphate. D-Mannose 6-phosphate <=> D-Fructose 6-phosphate (R00772, EC 5.3.1.8). Catalysed by mannose-1-phosphate guanylyltransferase / mannose-6-phosphate isomerase: manA (SMD_0548).
2) D-Mannose 6-phosphate <=> D-Mannose 1-phosphate (R01818, EC 5.4.2.8). Catalysed by phosphomannomutase / phosphoglucomutase: algC, spgM.
3) D-Mannose 1-phosphate <=> GDP-mannose. GTP + D-Mannose 1-phosphate <=> Diphosphate + GDP-mannose (R00885, EC 2.7.7.13). Catalysed by mannose-1-phosphate guanylyltransferase / mannose-6-phosphate isomerase: manA.

Reaction sequence 5
1) UDP-glucose => UDP-glucuronate. UDP-glucose + H2O + 2 NAD+ <=> UDP-glucuronate + 2 NADH + 2 H+ (R00286, EC 1.1.1.22). Catalysed by UDPglucose 6-dehydrogenase: SMD_2759.
2) UDP-glucuronate <=> UDP-D-galacturonate (R01385, EC 5.1.3.6). Catalysed by UDP-glucuronate 4-epimerase: SMD_4144.

Further reactions
  N-Acetyl-D-glucosamine => N-Acetyl-D-glucosamine 6-phosphate. ATP + N-Acetyl-D-glucosamine <=> ADP + N-Acetyl-D-glucosamine 6-phosphate (R01201, EC 2.7.1.59). Catalysed by N-acetylglucosamine kinase: SMD_4002.
  UDP-glucose <=> UDP-alpha-D-galactose (R00291, EC 5.1.3.2). Catalysed by UDP-glucose 4-epimerase: SMD_0533, SMD_3726.
  UDP-N-acetyl-alpha-D-glucosamine <=> UDP-N-acetyl-D-mannosamine (R00420, EC 5.1.3.14). Catalysed by UDP-N-acetylglucosamine 2-epimerase (non-hydrolysing): wecB (SMD_0599).
  Chitin => N-Acetyl-D-glucosamine. Chitin + H2O <=> N-Acetyl-D-glucosamine + Chitin (R01206, EC 3.2.1.14). Catalysed by chitinase: chiA (SMD_0575), chiA2 (SMD_2957).
  N-Acetyl-D-glucosamine 6-phosphate => D-Glucosamine 6-phosphate. N-Acetyl-D-glucosamine 6-phosphate + H2O <=> D-Glucosamine 6-phosphate + Acetate (R02059, EC 3.5.1.25). Catalysed by N-acetylglucosamine-6-phosphate deacetylase: nagA (SMD_3612), nagA2 (SMD_4005).
  N-Acetyl-D-glucosamine => N-Acetyl-alpha-D-glucosamine 1-phosphate. N-Acetyl-D-glucosamine + ATP <=> N-Acetyl-alpha-D-glucosamine 1-phosphate + ADP (R08968, EC 2.7.1.162, 2.7.1.-). Catalysed by N-acetylmuramate 1-kinase: SMD_1054.
  Chitin => Chitobiose. Chitin + H2O <=> Chitobiose + Chitin (R02334, EC 3.2.1.14). Catalysed by chitinase: chiA, chiA2.
  Chitobiose => N-Acetyl-D-glucosamine. Chitobiose + H2O <=> 2 N-Acetyl-D-glucosamine (R00022, EC 3.2.1.52). Catalysed by beta-N-acetylhexosaminidase: nagZ (SMD_3119); hexosaminidase: nahB (SMD_3618).
  alpha-D-Glucose 6-phosphate <=> beta-D-Fructose 6-phosphate (R02740, EC 5.3.1.9). Catalysed by glucose-6-phosphate isomerase: pgi (SMD_1719).
  alpha-D-Glucose 6-phosphate <=> D-Fructose 6-phosphate (R13199, EC 5.3.1.9). Catalysed by glucose-6-phosphate isomerase: pgi.
  1,4-beta-D-Xylan => D-Xylose. D-Xylose + 1,4-beta-D-Xylan <=> 1,4-beta-D-Xylan + H2O (R01433, EC 3.2.1.37). Catalysed by xylan 1,4-beta-xylosidase: xynB (SMD_2233).
  D-Mannose => D-Mannose 6-phosphate. Protein N(pi)-phospho-L-histidine + D-Mannose <=> Protein histidine + D-Mannose 6-phosphate (R02630, EC 2.7.1.191). Catalysed by mannose PTS system EIIA component: SMD_1029.
  D-Fructose => D-Fructose 6-phosphate. ATP + D-Fructose <=> ADP + D-Fructose 6-phosphate (R00760, EC 2.7.1.4). Catalysed by fructokinase: scrK (SMD_1967).

Other genes on the map
  wbpO (SMD_1633): Polysaccharide biosynthetic protein [K02474; EC 1.1.1.136, 1.1.1.-]

Compounds on the reference map, across all species
UDP-glucose; D-Glucose; UDP-N-acetyl-alpha-D-glucosamine; UDP-alpha-D-galactose; D-Fructose 6-phosphate; D-Fructose; GDP-mannose; D-Glucose 1-phosphate; CMP-N-acetylneuraminate; N-Acetyl-D-glucosamine; D-Mannose; UDP-glucuronate; D-Xylose; UDP-D-xylose; D-Glucuronate; UDP-N-acetyl-D-galactosamine; D-Arabinose; L-Arabinose; alpha-D-Glucose; N-Acetylneuraminate; D-Mannose 6-phosphate; GDP-L-fucose; D-Glucosamine; D-Galacturonate; D-Glucosamine 6-phosphate; N-Acetyl-D-glucosamine 6-phosphate; GDP-glucose; alpha-D-Galactose 1-phosphate; Chitin; ADP-glucose; CDP-glucose; UDP-D-galacturonate; D-Mannose 1-phosphate; N-Acetyl-D-mannosamine; alpha-D-Glucose 6-phosphate; Pectin; Chitosan; UDP-L-arabinose; GDP-D-mannuronate; alpha-D-Galactose; Ferricytochrome b5; Ferrocytochrome b5; L-Fucose; UDP-N-acetylmuramate; N-Acetyl-D-galactosamine; UDP-N-acetyl-D-mannosamine; CDP-4-dehydro-6-deoxy-D-glucose; GDP-4-dehydro-6-deoxy-D-mannose; UDP-apiose; Chitobiose; CDP-abequose; UDP-L-rhamnose; GDP-L-galactose; 1,4-beta-D-Xylan; Arabinan; N-Acetylmuramate; GDP-6-deoxy-D-talose; L-Fucose 1-phosphate; GDP-6-deoxy-D-mannose; N-Glycoloyl-neuraminate; CDP-3,6-dideoxy-D-glucose; CDP-3,6-dideoxy-D-mannose; CMP-N-glycoloylneuraminate; UDP-alpha-D-galactofuranose; beta-L-Arabinose 1-phosphate; 1-Phospho-alpha-D-galacturonate; UDP-4-dehydro-6-deoxy-D-glucose; N-Acetyl-D-mannosamine 6-phosphate; CDP-4-dehydro-3,6-dideoxy-D-glucose; N-Acetyl-alpha-D-glucosamine 1-phosphate; UDP-N-acetyl-2-amino-2-deoxy-D-glucuronate; UDP-2-acetamido-4-dehydro-2,6-dideoxyglucose; UDP-2-acetamido-4-amino-2,4,6-trideoxy-alpha-D-glucose; UDP-N-acetyl-3-(1-carboxyvinyl)-D-glucosamine; D-Glucuronate 1-phosphate; D-Glucosaminide; alpha-D-Glucosamine 1-phosphate; UDP-N-acetyl-D-mannosaminouronate; N-Acetylneuraminate 9-phosphate; D-Galactosamine 6-phosphate; UDP-6-sulfoquinovose; UDP-N-acetyl-D-galactosaminuronic acid; GDP-L-gulose; UDP-L-Ara4N; UDP-L-Ara4FN; UDP-L-Ara4O; Undecaprenyl phosphate alpha-L-Ara4FN; Undecaprenyl phosphate alpha-L-Ara4N; alpha-D-Arabinopyranose 1-phosphate; N-Acetylmuramic acid 6-phosphate; GDP-D-arabinopyranose; CDP-4-dehydro-3,6-dideoxy-D-glucose epimer; CDP-ascarylose; UDP-4-keto-rhamnose; N-Acetyl-alpha-D-galactosamine 1-phosphate; UDP-L-arabinofuranose; UDP-2,3-diacetamido-2,3-dideoxy-alpha-D-glucuronate; UDP-2,3-diacetamido-2,3-dideoxy-alpha-D-mannuronate; 1,6-Anhydro-N-acetyl-beta-muramate; UDP-2-acetamido-2,6-dideoxy-beta-L-arabino-hexos-4-ulose; UDP-4-amino-4,6-dideoxy-N-acetyl-beta-L-altrosamine; UDP-2,4-bis(acetamido)-2,4,6-trideoxy-beta-L-altropyranose; 2,4-Bis(acetamido)-2,4,6-trideoxy-beta-L-altropyranose; Pseudaminic acid; CMP-pseudaminic acid; UDP-N,N'-diacetylbacillosamine; UDP-2-acetamido-3-amino-2,3-dideoxy-alpha-D-glucuronate; UDP-2-acetamido-2-deoxy-alpha-D-ribo-hex-3-uluronate; N,N'-Diacetyllegionaminate; CMP-N,N'-diacetyllegionaminate; 2,4-Diacetamido-2,4,6-trideoxy-D-mannopyranose; GDP-4-amino-4,6-dideoxy-alpha-D-mannose; GDP-4-acetamido-4,6-dideoxy-alpha-D-mannose; 3-Deoxy-D-glycero-D-galacto-non-2-ulopyranosonate; N-Acetylmuramic acid alpha-1-phosphate; 3-Deoxy-D-glycero-D-galacto-non-2-ulopyranosonate 9-phosphate; CMP-3-deoxy-D-glycero-D-galacto-non-2-ulopyranosonate; alpha-D-Galactosamine 1-phosphate

This pathway is Amino sugar and nucleotide sugar metabolism - Stenotrophomonas maltophilia D457.
KEGG pathway smz00520
Class: Metabolism > Carbohydrate metabolism

Modules complete in this genome
  UDP-Glc biosynthesis, Glc => UDP-Glc (M00549)
  UDP-GlcNAc biosynthesis, prokaryotes, Fru-6P => UDP-GlcNAc (M00909)
  UDP-MurNAc biosynthesis, Fru-6P => UDP-MurNAc (M00995)
  UDP-GlcA/GalA biosynthesis, UDP-Glc => UDP-GlcA => UDP-GalA (M00999)
  UDP-MurNAc biosynthesis, anhMurNAc => UDP-MurNAc (M00996)
  GDP-Man biosynthesis, Fru-6P => GDP-Man (M01000)

Related pathways
  Glycolysis / Gluconeogenesis; Pentose and glucuronate interconversions; Fructose and mannose metabolism; Galactose metabolism; Ascorbate and aldarate metabolism; Starch and sucrose metabolism; Polyketide sugar unit biosynthesis; Acarbose and validamycin biosynthesis; Lipopolysaccharide biosynthesis; Peptidoglycan biosynthesis
